Lactobacillus salivarius strain KLA004 (Tjmoutinho/Lactobacillus): Reactions with no subsystem (part 1 of 2)
Organism: Ligilactobacillus salivarius
278 reactions and 205 genes.

1. N-Acyl-L-aspartate amidohydrolase, EC 3.5.1.15
   H2O + N-Acyl-L-aspartate ⇌ L-Aspartate + Carboxylic acid  (cytosol)
   Genes: 1624__SBML_DOTUSBML_DOT__peg_._1035

2. aminopeptidase, EC 3.4.13.18
   H2O + gly-asp-L ⇌ Glycine + L-Aspartate  (cytosol)
   Genes: 1624__SBML_DOTUSBML_DOT__peg_._1923 or 1624__SBML_DOTUSBML_DOT__peg_._1857

3. Gly-Phe aminopeptidase, EC 3.4.11.2
   H2O + Gly-Phe ⇌ Glycine + L-Phenylalanine  (cytosol)
   Genes: 1624__SBML_DOTUSBML_DOT__peg_._1923 or 1624__SBML_DOTUSBML_DOT__peg_._1857

4. aminopeptidase, EC 3.4.13.18
   H2O + L-alanylglycine ⇌ Glycine + L-Alanine  (cytosol)
   Genes: 1624__SBML_DOTUSBML_DOT__peg_._1923 or 1624__SBML_DOTUSBML_DOT__peg_._1857

5. Gly-Try aminopeptidase, EC 3.4.11.2
   H2O + Gly-Tyr ⇌ Glycine + L-Tyrosine  (cytosol)
   Genes: 1624__SBML_DOTUSBML_DOT__peg_._1923 or 1624__SBML_DOTUSBML_DOT__peg_._1857

6. aminopeptidase, EC 3.4.13.18
   H2O + Gly-Gln ⇌ Glycine + L-Glutamine  (cytosol)
   Genes: 1624__SBML_DOTUSBML_DOT__peg_._1923 or 1624__SBML_DOTUSBML_DOT__peg_._1857

7. Gly-Cys aminopeptidase, EC 3.4.11.2
   H2O + Gly-Cys ⇌ Glycine + L-Cysteine  (cytosol)
   Genes: 1624__SBML_DOTUSBML_DOT__peg_._1923 or 1624__SBML_DOTUSBML_DOT__peg_._1857

8. methionyl aminopeptidase
   H2O + gly-glu-L ⇌ L-Glutamate + Glycine  (cytosol)
   Genes: 1624__SBML_DOTUSBML_DOT__peg_._1923 or 1624__SBML_DOTUSBML_DOT__peg_._1857

9. 10-Formyltetrahydrofolate:L-glutamate ligase (ADP-forming), EC 6.3.2.12, 6.3.2.17
   ATP + L-Glutamate + 10-Formyltetrahydrofolate → ADP + Phosphate + H+ + 10-Formyl-THF-L-glutamate  (cytosol)
   Genes: 1624__SBML_DOTUSBML_DOT__peg_._1844 and 1624__SBML_DOTUSBML_DOT__peg_._1844

10. methionyl aminopeptidase
   H2O + ala-L-glu-L ⇌ L-Glutamate + L-Alanine  (cytosol)
   Genes: 1624__SBML_DOTUSBML_DOT__peg_._1923 or 1624__SBML_DOTUSBML_DOT__peg_._1857

11. 4-Hydroxy-L-glutamate:2-oxoglutarate aminotransferase, EC 2.6.1.23
   2-Oxoglutarate + 4-Hydroxy-L-glutamate ⇌ L-Glutamate + 4-Hydroxy-2-oxoglutarate  (cytosol)
   Genes: 1624__SBML_DOTUSBML_DOT__peg_._120 or 1624__SBML_DOTUSBML_DOT__peg_._1705 or 1624__SBML_DOTUSBML_DOT__peg_._242

12. ATP:L-glutamate 1-phosphotransferase, EC 2.7.2.13
   ATP + L-Glutamate + H+ ⇌ ADP + L-Glutamyl 1-phosphate  (cytosol)
   Genes: 1624__SBML_DOTUSBML_DOT__peg_._810

13. GramPositiveBiomass auto biomass
   41.2914 ATP + 0.00793966 NAD + 0.00793966 NADP + 0.00793966 CoA + 0.00793966 FAD + 0.00793966 Pyridoxal phosphate + 0.00793966 S-Adenosyl-L-methionine + 0.261005 L-Glutamate + 0.00793966 Heme + 0.00793966 Mn2+ + 0.409331 Glycine + 0.00793966 Zn2+ + 0.267561 L-Alanine + 0.0424026 GTP + 0.323695 L-Lysine + 0.148326 L-Aspartate + 0.00793966 GSH + 0.00793966 Sulfate + 0.193398 L-Arginine + 0.0261242 CTP + 0.261005 L-Glutamine + 0.216753 L-Serine + 0.00793966 TPP + 0.00793966 Cu2+ + 0.113498 L-Methionine + 0.0282247 UTP + 0.00793966 Ca2+ + 0.0544956 L-Tryptophan + 0.176189 L-Phenylalanine + 41.257 H+ + 0.11104 L-Tyrosine + 0.056954 L-Cysteine + 0.00793966 Tetrahydrofolate + 0.00793966 Cl- + 0.34746 L-Leucine + 0.0180541 dATP + 0.00793966 Putrescine + 0.0819482 L-Histidine + 0.161028 L-Proline + 0.148326 L-Asparagine + 0.00793966 Co2+ + 0.307716 L-Valine + 0.186842 L-Threonine + 0.00793966 Calomide + 0.00793966 10-Formyltetrahydrofolate + 0.00793966 K+ + 0.00793966 Riboflavin + 0.0088241 dGTP + 0.00793966 Mg + 0.00793966 Spermidine + 0.270429 L-Isoleucine + 0.00793966 5-Methyltetrahydrofolate + 0.0088241 dCTP + 0.0180541 TTP + 0.00793966 Siroheme + 0.00180606 Bactoprenyl diphosphate + 0.00793966 Fe2+ + 0.00793966 fe3 + 0.00180606 tcam + 0.00793966 ACP + 0.00793966 2-Demethylmenaquinone 8 + 0.00793966 Menaquinone 8 + 0.00858713 phosphatidylethanolamine dioctadecanoyl + 0.00858713 Phosphatidylglycerol dioctadecanoyl + 0.00793966 Ubiquinone-8 + 0.00180606 Peptidoglycan polymer (n subunits) + 0.00180606 glycerol teichoic acid (n=45), linked, unsubstituted + 0.00180606 glycerol teichoic acid (n=45), linked, D-ala substituted + 0.00180606 glycerol teichoic acid (n=45), linked, glucose substituted + 0.00858713 Diisoheptadecanoylphosphatidylethanolamine + 0.00858713 Dianteisoheptadecanoylphosphatidylethanolamine + 0.00858713 Diisoheptadecanoylphosphatidylglycerol + 0.00858713 Dianteisoheptadecanoylphosphatidylglycerol + 0.00180606 Stearoyllipoteichoic acid (n=24), linked, unsubstituted + 0.00180606 Isoheptadecanoyllipoteichoic acid (n=24), linked, unsubstituted + 0.00180606 Anteisoheptadecanoyllipoteichoic acid (n=24), linked, unsubstituted + 0.00180606 Stearoyllipoteichoic acid (n=24), linked, glucose substituted + 0.00180606 Isoheptadecanoyllipoteichoic acid (n=24), linked, glucose substituted + 0.00180606 Anteisoheptadecanoyllipoteichoic acid (n=24), linked, glucose substituted + 0.00180606 Stearoyllipoteichoic acid (n=24), linked, N-acetyl-D-glucosamine + 0.00180606 Isoheptadecanoyllipoteichoic acid (n=24), linked, N-acetyl-D-glucosamine + 0.00180606 Anteisoheptadecanoyllipoteichoic acid (n=24), linked, N-acetyl-D-glucosamine + 0.00180606 Stearoyllipoteichoic acid (n=24), linked, D-alanine substituted + 0.00180606 Isoheptadecanoyllipoteichoic acid (n=24), linked, D-alanine substituted + 0.00180606 Anteisoheptadecanoyllipoteichoic acid (n=24), linked, D-alanine substituted + 0.00858713 Stearoylcardiolipin (B. subtilis) + 0.00858713 Isoheptadecanoylcardiolipin (B. subtilis) + 0.00858713 Anteisoheptadecanoylcardiolipin (B. subtilis) + Protein biosynthesis + DNA replication + RNA transcription → 45.354 H2O + 41.257 ADP + 41.2491 Phosphate + 0.184903 PPi + 0.00793966 Dimethylbenzimidazole + 0.00793966 Cobinamide + Biomass + 0.00793966 apo-ACP + 0.00722423 Peptidoglycan polymer (n-1 subunits)  (cytosol)

14. Peptidoglycan subunit synthesis
   Undecaprenyl-diphospho-N-acetylmuramoyl--N-acetylglucosamine-L-ala-D-glu-meso-2-6-diaminopimeloyl-D-ala-D-ala + Peptidoglycan polymer (n-1 subunits) ⇌ Bactoprenyl diphosphate + Peptidoglycan polymer (n subunits)  (cytosol)
   Genes: 1624__SBML_DOTUSBML_DOT__peg_._1572 or 1624__SBML_DOTUSBML_DOT__peg_._649

15. Teichoic acid (unsubstituted) export, EC 3.6.3.40
   Prenol-45n teichoic acid + Peptidoglycan polymer (n-1 subunits) → H+ + Undecaprenylphosphate + glycerol teichoic acid (n=45), linked, unsubstituted  (cytosol)

16. Teichoic acid (glucose substituted) export, EC 3.6.3.40
   Prenol-45n teichoic acid-glucose substituted + Peptidoglycan polymer (n-1 subunits) → H+ + Undecaprenylphosphate + glycerol teichoic acid (n=45), linked, glucose substituted  (cytosol)

17. Teichoic acid (D-alanine substituted) export, EC 3.6.3.40
   Prenol-45n teichoic acid-alanine substituted + Peptidoglycan polymer (n-1 subunits) → H+ + Undecaprenylphosphate + glycerol teichoic acid (n=45), linked, D-ala substituted  (cytosol)

18. methionyl aminopeptidase
   H2O + ala-L-Thr-L ⇌ L-Alanine + L-Threonine  (cytosol)
   Genes: 1624__SBML_DOTUSBML_DOT__peg_._1923 or 1624__SBML_DOTUSBML_DOT__peg_._1857

19. aminopeptidase, EC 3.4.13.18
   H2O + Ala-Gln ⇌ L-Alanine + L-Glutamine  (cytosol)
   Genes: 1624__SBML_DOTUSBML_DOT__peg_._1923 or 1624__SBML_DOTUSBML_DOT__peg_._1857

20. aminopeptidase, EC 3.4.13.18
   H2O + ala-L-asp-L ⇌ L-Alanine + L-Aspartate  (cytosol)
   Genes: 1624__SBML_DOTUSBML_DOT__peg_._1923 or 1624__SBML_DOTUSBML_DOT__peg_._1857

21. aminopeptidase, EC 3.4.13.18
   H2O + Ala-His ⇌ L-Alanine + L-Histidine  (cytosol)
   Genes: 1624__SBML_DOTUSBML_DOT__peg_._1923 or 1624__SBML_DOTUSBML_DOT__peg_._1857

22. methionyl aminopeptidase
   H2O + H+ + met-L-ala-L ⇌ L-Alanine + L-Methionine  (cytosol)
   Genes: 1624__SBML_DOTUSBML_DOT__peg_._1923 or 1624__SBML_DOTUSBML_DOT__peg_._1857

23. aminopeptidase, EC 3.4.13.18
   H2O + Gly-Met ⇌ Glycine + L-Methionine  (cytosol)
   Genes: 1624__SBML_DOTUSBML_DOT__peg_._1923 or 1624__SBML_DOTUSBML_DOT__peg_._1857

24. Gly-Leu aminopeptidase, EC 3.4.11.2
   H2O + Gly-Leu ⇌ Glycine + L-Leucine  (cytosol)
   Genes: 1624__SBML_DOTUSBML_DOT__peg_._1923 or 1624__SBML_DOTUSBML_DOT__peg_._1857

25. Glycodeoxycholate amidohydrolase, EC 3.5.1.24
   H2O + Glycodeoxycholate ⇌ Glycine + Deoxycholate  (cytosol)
   Genes: 1624__SBML_DOTUSBML_DOT__peg_._1498 or 1624__SBML_DOTUSBML_DOT__peg_._1613

26. methionyl aminopeptidase
   H2O + gly-asn-L ⇌ Glycine + L-Asparagine  (cytosol)
   Genes: 1624__SBML_DOTUSBML_DOT__peg_._1923 or 1624__SBML_DOTUSBML_DOT__peg_._1857

27. Taurodeoxycholate amidohydrolase, EC 3.5.1.24
   H2O + Taurodeoxycholate ⇌ Taurine + Deoxycholate  (cytosol)
   Genes: 1624__SBML_DOTUSBML_DOT__peg_._1498 or 1624__SBML_DOTUSBML_DOT__peg_._1613

28. thiazole phosphate synthesis
   ATP + L-Tyrosine + L-Cysteine + 1-deoxy-D-xylulose5-phosphate → H2O + CO2 + PPi + AMP + L-Alanine + 2 H+ + 4-Methyl-5--2-phosphoethyl-thiazole + 4-Hydroxy-benzylalcohol  (cytosol)
   Genes: 1624__SBML_DOTUSBML_DOT__peg_._423 or 1624__SBML_DOTUSBML_DOT__peg_._776

29. O-Acylcarnitine acylhydrolase, EC 3.1.1.28
   H2O + O-Acylcarnitine ⇌ Carboxylic acid + H+ + Carnitine  (cytosol)
   Genes: 1624__SBML_DOTUSBML_DOT__peg_._378

30. Acyl-CoA hydrolase, EC 3.1.2.18, 3.1.2.19, 3.1.2.20
   H2O + Acyl-CoA ⇌ CoA + Carboxylic acid + 2 H+  (cytosol)
   Genes: 1624__SBML_DOTUSBML_DOT__peg_._1002

31. rxn07056, EC 3.5.1.1, 3.5.1.12, 3.5.1.19
   H2O + Amide ⇌ NH3 + Carboxylic acid  (cytosol)
   Genes: 1624__SBML_DOTUSBML_DOT__peg_._1770 or 1624__SBML_DOTUSBML_DOT__peg_._1971 or 1624__SBML_DOTUSBML_DOT__peg_._2257

32. palmitoyl-lipoteichoic acid synthesis (n=24), linked, glucose substituted, EC 2.4.1.52
   24 UDP-glucose + Palmitoyllipoteichoic acid (n=24), linked, unsubstituted ⇌ 24 UDP + Palmitoyllipoteichoic acid (n=24), linked, glucose substituted  (cytosol)
   Genes: 1624__SBML_DOTUSBML_DOT__peg_._1252

33. [Acyl-carrier-protein] acetyltransferase
   CoA + Myristoyl-ACP ⇌ Myristoyl-CoA + ACP  (cytosol)
   Genes: 1624__SBML_DOTUSBML_DOT__peg_._1085

34. stearyl-ACP:[acyl-carrier-protein] transferase, EC 2.3.1.3
   CoA + H+ + Octodecanoyl-ACP ⇌ strcoa + ACP  (cytosol)
   Genes: 1624__SBML_DOTUSBML_DOT__peg_._1085

35. 13-methyl-tetra-decanoyl-ACP:[acyl-carrier-protein] transferase, EC 2.3.1.0
   CoA + 2 H+ + 13-methyl-tetra-decanoyl-ACP ⇌ fa3coa + ACP  (cytosol)
   Genes: 1624__SBML_DOTUSBML_DOT__peg_._1085

36. 2-methylbutanoyl-CoA:[acyl-carrier-protein] transferase, EC 2.3.1.0
   2-Methylbutyryl-CoA + ACP ⇌ CoA + H+ + 2-methylbutyryl-ACP  (cytosol)
   Genes: 1624__SBML_DOTUSBML_DOT__peg_._1085

37. 4-methyl-3-oxo-hexanoyl-ACP:malonyl-[acyl-carrier-protein] C-acyltransferase (decarboxylating), EC 2.3.1.0
   Malonyl-acyl-carrierprotein- + 2-methylbutyryl-ACP → CO2 + ACP + 4-methyl-3-oxo-hexanoyl-ACP  (cytosol)
   Genes: (1624__SBML_DOTUSBML_DOT__peg_._1087 or 1624__SBML_DOTUSBML_DOT__peg_._1716) and 1624__SBML_DOTUSBML_DOT__peg_._1083

38. 2-methylpropionyl-CoA:[acyl-carrier-protein] transferase, EC 2.3.1.0
   Isobutyryl-CoA + ACP ⇌ CoA + H+ + isobutyryl-ACP  (cytosol)
   Genes: 1624__SBML_DOTUSBML_DOT__peg_._1085

39. 2-methylpropionyl-ACP:malonyl-[acyl-carrier-protein] C-acyltransferase (decarboxylating), EC 2.3.1.0
   Malonyl-acyl-carrierprotein- + isobutyryl-ACP → CO2 + ACP + 4-methyl-3-oxo-pentanoyl-ACP  (cytosol)
   Genes: (1624__SBML_DOTUSBML_DOT__peg_._1087 or 1624__SBML_DOTUSBML_DOT__peg_._1716) and 1624__SBML_DOTUSBML_DOT__peg_._1083

40. 14-methyl-hexa-decanoyl-ACP:[acyl-carrier-protein] transferase, EC 2.3.1.0
   CoA + 2 H+ + 14-methyl-hexa-decanoyl-ACP ⇌ fa12coa + ACP  (cytosol)
   Genes: 1624__SBML_DOTUSBML_DOT__peg_._1085

41. anteisoheptadecanoyl-1-acylglycerol-3-phosphate O-acyltransferase, EC 2.3.1.51
   fa12coa + 1-anteisoheptadecanoyl-sn-glycerol 3-phosphate → CoA + H+ + 1,2-dianteisoheptadecanoyl-sn-glycerol 3-phosphate  (cytosol)

42. anteisoheptadecanoyl-Diacylglycerol kinase, EC 2.7.1.107
   ATP + 1,2-Dianteisoheptadecanoyl-sn-glycerol ⇌ ADP + 1,2-dianteisoheptadecanoyl-sn-glycerol 3-phosphate  (cytosol)
   Genes: 1624__SBML_DOTUSBML_DOT__peg_._1616

43. anteisoheptadecanoyl-phosphatidate cytidylyltransferase, EC 2.7.7.41
   CTP + 1,2-dianteisoheptadecanoyl-sn-glycerol 3-phosphate ⇌ PPi + H+ + CDP-1,2-dianteisoheptadecanoylglycerol  (cytosol)
   Genes: 1624__SBML_DOTUSBML_DOT__peg_._103

44. anteisoheptadecanoyl-CDPdiacylglycerol:sn-glycerol-3-phosphate 3-phosphatidyltransferase, EC 2.7.8.5
   Glycerol-3-phosphate + CDP-1,2-dianteisoheptadecanoylglycerol ⇌ CMP + Dianteisoheptadecanoylphosphatidylglycerophosphate  (cytosol)
   Genes: 1624__SBML_DOTUSBML_DOT__peg_._389

45. anteisoheptadecanoyl-Phosphatidylglycerophosphate phosphohydrolase, EC 3.1.3.27
   H2O + Dianteisoheptadecanoylphosphatidylglycerophosphate → Phosphate + H+ + Dianteisoheptadecanoylphosphatidylglycerol  (cytosol)

46. anteisoheptadecanoyl-cardiolipin synthase
   2 Dianteisoheptadecanoylphosphatidylglycerol → Glycerol + Anteisoheptadecanoylcardiolipin (B. subtilis)  (cytosol)

47. Glycerophosphodiester phosphodiesterase (Glycerophosphoglycerol), EC 3.1.4.46
   H2O + Glycerophosphoglycerol ⇌ H+ + Glycerol-3-phosphate + Glycerol  (cytosol)
   Genes: 1624__SBML_DOTUSBML_DOT__peg_._703 or 1624__SBML_DOTUSBML_DOT__peg_._990

48. isopentadecanoyl-CDPdiacylglycerol:sn-glycerol-3-phosphate 3-phosphatidyltransferase, EC 2.7.8.5
   Glycerol-3-phosphate + CDP-1,2-diisopentadecanoylglycerol ⇌ CMP + Diisopentadecanoylphosphatidylglycerophosphate  (cytosol)
   Genes: 1624__SBML_DOTUSBML_DOT__peg_._389

49. anteisopentadecanoyl-CDPdiacylglycerol:sn-glycerol-3-phosphate 3-phosphatidyltransferase, EC 2.7.8.5
   Glycerol-3-phosphate + CDP-1,2-dianteisopentadecanoylglycerol ⇌ CMP + Dianteisopentadecanoylphosphatidylglycerophosphate  (cytosol)
   Genes: 1624__SBML_DOTUSBML_DOT__peg_._389

50. Phosphatidylglycerol synthase (n-C16:0), EC 2.7.8.5
   Glycerol-3-phosphate + CDP-1,2-dihexadecanoylglycerol ⇌ CMP + Phosphatidylglycerophosphate dihexadecanoyl  (cytosol)
   Genes: 1624__SBML_DOTUSBML_DOT__peg_._389

51. Phosphatidylglycerol synthase (n-C18:1), EC 2.7.8.5
   Glycerol-3-phosphate + CDP-1,2-dioctadec-11-enoylglycerol ⇌ CMP + Phosphatidylglycerophosphate dioctadec-11-enoyl  (cytosol)
   Genes: 1624__SBML_DOTUSBML_DOT__peg_._389

52. isohexadecanoyl-CDPdiacylglycerol:sn-glycerol-3-phosphate 3-phosphatidyltransferase, EC 2.7.8.5
   Glycerol-3-phosphate + CDP-1,2-diisohexadecanoylglycerol ⇌ CMP + Diisohexadecanoylphosphatidylglycerophosphate  (cytosol)
   Genes: 1624__SBML_DOTUSBML_DOT__peg_._389

53. glycerol-3-phosphate dehydrogenase (menaquinone-8), EC 1.1.99.5
   Glycerol-3-phosphate + Menaquinone 8 → Glycerone-phosphate + Menaquinol 8  (cytosol)
   Genes: 1624__SBML_DOTUSBML_DOT__peg_._552

54. Glycerone phosphate phosphohydrolase (alkaline optimum), EC 3.1.3.1, 3.1.3.2
   H2O + Glycerone-phosphate → Phosphate + Glycerone  (cytosol)
   Genes: 1624__SBML_DOTUSBML_DOT__peg_._1546

55. Phosphatidylglycerol synthase (n-C18:0), EC 2.7.8.5
   Glycerol-3-phosphate + CDP-1,2-dioctadecanoylglycerol ⇌ CMP + Phosphatidylglycerophosphate dioctadecanoyl  (cytosol)
   Genes: 1624__SBML_DOTUSBML_DOT__peg_._389

56. Phosphatidylglycerol synthase (n-C14:1), EC 2.7.8.5
   Glycerol-3-phosphate + CDP-1,2-ditetradec-7-enoylglycerol ⇌ CMP + Phosphatidylglycerophosphate ditetradec-7-enoyl  (cytosol)
   Genes: 1624__SBML_DOTUSBML_DOT__peg_._389

57. Phosphatidylglycerol synthase (n-C14:0), EC 2.7.8.5
   Glycerol-3-phosphate + CDP-1,2-ditetradecanoylglycerol ⇌ CMP + Phosphatidylglycerophosphate ditetradecanoyl  (cytosol)
   Genes: 1624__SBML_DOTUSBML_DOT__peg_._389

58. isoheptadecanoyl-CDPdiacylglycerol:sn-glycerol-3-phosphate 3-phosphatidyltransferase, EC 2.7.8.5
   Glycerol-3-phosphate + CDP-1,2-diisoheptadecanoylglycerol ⇌ CMP + Diisoheptadecanoylphosphatidylglycerophosphate  (cytosol)
   Genes: 1624__SBML_DOTUSBML_DOT__peg_._389

59. isoheptadecanoyl-Phosphatidylglycerophosphate phosphohydrolase, EC 3.1.3.27
   H2O + Diisoheptadecanoylphosphatidylglycerophosphate → Phosphate + H+ + Diisoheptadecanoylphosphatidylglycerol  (cytosol)

60. isoheptadecanoyl-cardiolipin synthase
   2 Diisoheptadecanoylphosphatidylglycerol → Glycerol + Isoheptadecanoylcardiolipin (B. subtilis)  (cytosol)

61. isotetradecanoyl-CDPdiacylglycerol:sn-glycerol-3-phosphate 3-phosphatidyltransferase, EC 2.7.8.5
   Glycerol-3-phosphate + CDP-1,2-diisotetradecanoylglycerol ⇌ CMP + Diisotetradecanoylphosphatidylglycerophosphate  (cytosol)
   Genes: 1624__SBML_DOTUSBML_DOT__peg_._389

62. Phosphatidylglycerol synthase (n-C12:0), EC 2.7.8.5
   Glycerol-3-phosphate + CDP-1,2-didodecanoylglycerol ⇌ CMP + Phosphatidylglycerophosphate didodecanoyl  (cytosol)
   Genes: 1624__SBML_DOTUSBML_DOT__peg_._389

63. Phosphatidylglycerol synthase (n-C16:1), EC 2.7.8.5
   Glycerol-3-phosphate + CDP-1,2-dihexadec-9-enoylglycerol ⇌ CMP + Phosphatidylglycerophosphate dihexadec-9-enoyl  (cytosol)
   Genes: 1624__SBML_DOTUSBML_DOT__peg_._389

64. Lysophospholipase L2 (2-acylglycerophosphotidate, n-C18:0), EC 3.1.1.5
   2 H+ + Glycerol-3-phosphate + ocdca → H2O + 2-octadecanoyl-sn-glycerol 3-phosphate  (cytosol)

65. Phospholipase A1 (phosphatidate, n-C18:0) (periplasm), EC 3.1.1.32
   H+ + ocdca + 2-octadecanoyl-sn-glycerol 3-phosphate → H2O + 1,2-dioctadecanoyl-sn-glycerol 3-phosphate  (cytosol)

66. CDP-diacylglycerol synthetase (n-C18:0), EC 2.7.7.41
   CTP + 1,2-dioctadecanoyl-sn-glycerol 3-phosphate ⇌ PPi + H+ + CDP-1,2-dioctadecanoylglycerol  (cytosol)
   Genes: 1624__SBML_DOTUSBML_DOT__peg_._103

67. diacylglycerol kinase (n-C18:0), EC 2.7.1.107
   ATP + 1,2-Diacyl-sn-glycerol dioctadecanoyl ⇌ ADP + 1,2-dioctadecanoyl-sn-glycerol 3-phosphate  (cytosol)
   Genes: 1624__SBML_DOTUSBML_DOT__peg_._1616

68. isoheptadecanoyl-glycerol-3-phosphate O-acyltransferase, EC 2.3.1.15
   Glycerol-3-phosphate + fa11coa → CoA + 1-isoheptadecanoyl-sn-glycerol 3-phosphate  (cytosol)

69. isoheptadecanoyl-1-acylglycerol-3-phosphate O-acyltransferase, EC 2.3.1.51
   fa11coa + 1-isoheptadecanoyl-sn-glycerol 3-phosphate → CoA + H+ + 1,2-diisoheptadecanoyl-sn-glycerol 3-phosphate  (cytosol)

70. isoheptadecanoyl-Diacylglycerol kinase, EC 2.7.1.107
   ATP + 1,2-Diisoheptadecanoyl-sn-glycerol ⇌ ADP + 1,2-diisoheptadecanoyl-sn-glycerol 3-phosphate  (cytosol)
   Genes: 1624__SBML_DOTUSBML_DOT__peg_._1616

71. isoheptadecanoyl-phosphatidate cytidylyltransferase, EC 2.7.7.41
   CTP + 1,2-diisoheptadecanoyl-sn-glycerol 3-phosphate ⇌ PPi + H+ + CDP-1,2-diisoheptadecanoylglycerol  (cytosol)
   Genes: 1624__SBML_DOTUSBML_DOT__peg_._103

72. isoheptadecanoyl-CDPdiacylglycerol-serine O-phosphatidyltransferase, EC 2.7.8.8
   L-Serine + CDP-1,2-diisoheptadecanoylglycerol → CMP + 2 H+ + Diisoheptadecanoylphosphatidylserine  (cytosol)

73. isoheptadecanoyl-phosphatidylserine decarboxylase, EC 4.1.1.65
   2 H+ + Diisoheptadecanoylphosphatidylserine → CO2 + Diisoheptadecanoylphosphatidylethanolamine  (cytosol)

74. anteisoheptadecanoyl-glycerol-3-phosphate O-acyltransferase, EC 2.3.1.15
   Glycerol-3-phosphate + fa12coa → CoA + 1-anteisoheptadecanoyl-sn-glycerol 3-phosphate  (cytosol)

75. anteisoheptadecanoyl-CDPdiacylglycerol-serine O-phosphatidyltransferase, EC 2.7.8.8
   L-Serine + CDP-1,2-dianteisoheptadecanoylglycerol → CMP + 2 H+ + Dianteisoheptadecanoylphosphatidylserine  (cytosol)

76. anteisoheptadecanoyl-phosphatidylserine decarboxylase, EC 4.1.1.65
   2 H+ + Dianteisoheptadecanoylphosphatidylserine → CO2 + Dianteisoheptadecanoylphosphatidylethanolamine  (cytosol)

77. 12-methyl-tetra-decanoyl-ACP:[acyl-carrier-protein] transferase, EC 2.3.1.0
   CoA + 2 H+ + 12-methyl-tetra-decanoyl-ACP ⇌ fa4coa + ACP  (cytosol)
   Genes: 1624__SBML_DOTUSBML_DOT__peg_._1085

78. 12-methyl-tridecanoyl-ACP:[acyl-carrier-protein] transferase, EC 2.3.1.0
   CoA + 2 H+ + 12-methyl-tridecanoyl-ACP ⇌ fa1coa + ACP  (cytosol)
   Genes: 1624__SBML_DOTUSBML_DOT__peg_._1085

79. 15-methyl-hexa-decanoyl-ACP:[acyl-carrier-protein] transferase, EC 2.3.1.0
   CoA + 2 H+ + 15-methyl-hexa-decanoyl-ACP ⇌ fa11coa + ACP  (cytosol)
   Genes: 1624__SBML_DOTUSBML_DOT__peg_._1085

80. 14-methyl-pentadecanoyl-ACP:[acyl-carrier-protein] transferase, EC 2.3.1.0
   CoA + 2 H+ + 14-methyl-pentadecanoyl-ACP ⇌ fa6coa + ACP  (cytosol)
   Genes: 1624__SBML_DOTUSBML_DOT__peg_._1085

81. 3-methylbutanoyl-CoA:[acyl-carrier-protein] transferase, EC 2.3.1.0
   Isovaleryl-CoA + ACP ⇌ CoA + H+ + isovaleryl-ACP  (cytosol)
   Genes: 1624__SBML_DOTUSBML_DOT__peg_._1085

82. 3-methylbutanoyl-ACP:malonyl-[acyl-carrier-protein] C-acyltransferase (decarboxylating), EC 2.3.1.0
   Malonyl-acyl-carrierprotein- + isovaleryl-ACP → CO2 + ACP + 5-methyl-3-oxo-hexanoyl-ACP  (cytosol)
   Genes: (1624__SBML_DOTUSBML_DOT__peg_._1087 or 1624__SBML_DOTUSBML_DOT__peg_._1716) and 1624__SBML_DOTUSBML_DOT__peg_._1083

83. 5-methyl-3-oxo-hexanoyl-ACP:NADP+ oxidoreductase, EC 1.1.1.0
   NADPH + H+ + 5-methyl-3-oxo-hexanoyl-ACP → NADP + 5-methyl-3-hydroxy-hexanoyl-ACP  (cytosol)

84. 5-methyl-3-hydroxy-hexanoyl-ACP hydro-lyase, EC 4.2.1.0
   5-methyl-3-hydroxy-hexanoyl-ACP → H2O + 5-methyl-trans-hex-2-enoyl-ACP  (cytosol)

85. 5-methyl-trans-hex-2-enoyl-ACP:NAD+ oxidoreductase (A-specific), EC 1.3.1.0
   NADH + H+ + 5-methyl-trans-hex-2-enoyl-ACP → NAD + 5-methyl-hexanoyl-ACP  (cytosol)
   Genes: 1624__SBML_DOTUSBML_DOT__peg_._1077

86. 5-methyl-hexanoyl-ACP:malonyl-[acyl-carrier-protein] C-acyltransferase (decarboxylating), EC 2.3.1.0
   Malonyl-acyl-carrierprotein- + 5-methyl-hexanoyl-ACP → CO2 + ACP + 7-methyl-3-oxo-octanoyl-ACP  (cytosol)
   Genes: (1624__SBML_DOTUSBML_DOT__peg_._1087 or 1624__SBML_DOTUSBML_DOT__peg_._1716) and 1624__SBML_DOTUSBML_DOT__peg_._1083

87. 7-methyl-3-oxo-octanoyl-ACP:NADP+ oxidoreductase, EC 1.1.1.0
   NADPH + H+ + 7-methyl-3-oxo-octanoyl-ACP → NADP + 7-methyl-3-hydroxy-octanoyl-ACP  (cytosol)

88. 7-methyl-3-hydroxy-octanoyl-ACP hydro-lyase, EC 4.2.1.0
   7-methyl-3-hydroxy-octanoyl-ACP → H2O + 7-methyl-trans-oct-2-enoyl-ACP  (cytosol)

89. 7-methyl-trans-oct-2-enoyl-ACP:NAD+ oxidoreductase (A-specific), EC 1.3.1.0
   NADH + H+ + 7-methyl-trans-oct-2-enoyl-ACP → NAD + 7-methyl-octanoyl-ACP  (cytosol)
   Genes: 1624__SBML_DOTUSBML_DOT__peg_._1077

90. 7-methyl-octanoyl-ACP:malonyl-[acyl-carrier-protein] C-acyltransferase (decarboxylating), EC 2.3.1.0
   Malonyl-acyl-carrierprotein- + 7-methyl-octanoyl-ACP → CO2 + ACP + 9-methyl-3-oxo-decanoyl-ACP  (cytosol)
   Genes: (1624__SBML_DOTUSBML_DOT__peg_._1087 or 1624__SBML_DOTUSBML_DOT__peg_._1716) and 1624__SBML_DOTUSBML_DOT__peg_._1083

91. 9-methyl-3-oxo-decanoyl-ACP:NADP+ oxidoreductase, EC 1.1.1.0
   NADPH + H+ + 9-methyl-3-oxo-decanoyl-ACP → NADP + 9-methyl-3-hydroxy-decanoyl-ACP  (cytosol)

92. 9-methyl-3-hydroxy-decanoyl-ACP hydro-lyase, EC 4.2.1.0
   9-methyl-3-hydroxy-decanoyl-ACP → H2O + 9-methyl-trans-dec-2-enoyl-ACP  (cytosol)

93. 9-methyl-trans-dec-2-enoyl-ACP:NAD+ oxidoreductase (A-specific), EC 1.3.1.0
   NADH + H+ + 9-methyl-trans-dec-2-enoyl-ACP → NAD + 9-methyl-decanoyl-ACP  (cytosol)
   Genes: 1624__SBML_DOTUSBML_DOT__peg_._1077

94. 9-methyl-decanoyl-ACP:malonyl-[acyl-carrier-protein] C-acyltransferase (decarboxylating), EC 2.3.1.0
   Malonyl-acyl-carrierprotein- + 9-methyl-decanoyl-ACP → CO2 + ACP + 11-methyl-3-oxo-dodecanoyl-ACP  (cytosol)
   Genes: (1624__SBML_DOTUSBML_DOT__peg_._1087 or 1624__SBML_DOTUSBML_DOT__peg_._1716) and 1624__SBML_DOTUSBML_DOT__peg_._1083

95. 11-methyl-3-oxo-dodecanoyl-ACP:NADP+ oxidoreductase, EC 1.1.1.0
   NADPH + H+ + 11-methyl-3-oxo-dodecanoyl-ACP → NADP + 11-methyl-3-hydroxy-dodecanoyl-ACP  (cytosol)

96. 11-methyl-3-hydroxy-dodecanoyl-ACP hydro-lyase, EC 4.2.1.0
   11-methyl-3-hydroxy-dodecanoyl-ACP → H2O + 11-methyl-trans-dodec-2-enoyl-ACP  (cytosol)

97. 11-methyl-trans-dodec-2-enoyl-ACP:NAD+ oxidoreductase (A-specific), EC 1.3.1.0
   NADH + H+ + 11-methyl-trans-dodec-2-enoyl-ACP → NAD + 11-methyl-dodecanoyl-ACP  (cytosol)
   Genes: 1624__SBML_DOTUSBML_DOT__peg_._1077

98. 11-methyl-dodecanoyl-ACP:malonyl-[acyl-carrier-protein] C-acyltransferase (decarboxylating), EC 2.3.1.0
   Malonyl-acyl-carrierprotein- + 11-methyl-dodecanoyl-ACP → CO2 + ACP + 13-methyl-3-oxo-tetra-decanoyl-ACP  (cytosol)
   Genes: (1624__SBML_DOTUSBML_DOT__peg_._1087 or 1624__SBML_DOTUSBML_DOT__peg_._1716) and 1624__SBML_DOTUSBML_DOT__peg_._1083

99. 13-methyl-3-oxo-tetra-decanoyl-ACP:NADP+ oxidoreductase, EC 1.1.1.0
   NADPH + H+ + 13-methyl-3-oxo-tetra-decanoyl-ACP → NADP + 13-methyl-3-hydroxy-tetra-decanoyl-ACP  (cytosol)

100. 13-methyl-3-hydroxy-tetra-decanoyl-ACP hydro-lyase, EC 4.2.1.0
   13-methyl-3-hydroxy-tetra-decanoyl-ACP → H2O + 13-methyl-trans-tetra-dec-2-enoyl-ACP  (cytosol)

101. 13-methyl-trans-tetra-dec-2-enoyl-ACP:NAD+ oxidoreductase (A-specific), EC 1.3.1.0
   NADH + H+ + 13-methyl-trans-tetra-dec-2-enoyl-ACP → NAD + 13-methyl-tetra-decanoyl-ACP  (cytosol)
   Genes: 1624__SBML_DOTUSBML_DOT__peg_._1077

102. 13-methyl-tetra-decanoyl-ACP:malonyl-[acyl-carrier-protein] C-acyltransferase (decarboxylating), EC 2.3.1.0
   Malonyl-acyl-carrierprotein- + 13-methyl-tetra-decanoyl-ACP → CO2 + ACP + 15-methyl-3-oxo-hexa-decanoyl-ACP  (cytosol)
   Genes: (1624__SBML_DOTUSBML_DOT__peg_._1087 or 1624__SBML_DOTUSBML_DOT__peg_._1716) and 1624__SBML_DOTUSBML_DOT__peg_._1083

103. 15-methyl-3-oxo-hexa-decanoyl-ACP:NADP+ oxidoreductase, EC 1.1.1.0
   NADPH + H+ + 15-methyl-3-oxo-hexa-decanoyl-ACP → NADP + 15-methyl-3-hydroxy-hexa-decanoyl-ACP  (cytosol)

104. 15-methyl-3-hydroxy-hexa-decanoyl-ACP hydro-lyase, EC 4.2.1.0
   15-methyl-3-hydroxy-hexa-decanoyl-ACP → H2O + 15-methyl-trans-hexa-dec-2-enoyl-ACP  (cytosol)

105. 15-methyl-trans-hexa-dec-2-enoyl-ACP:NAD+ oxidoreductase (A-specific), EC 1.3.1.0
   NADH + H+ + 15-methyl-trans-hexa-dec-2-enoyl-ACP → NAD + 15-methyl-hexa-decanoyl-ACP  (cytosol)
   Genes: 1624__SBML_DOTUSBML_DOT__peg_._1077

106. 4-methyl-3-oxo-hexanoyl-ACP:NADP+ oxidoreductase, EC 1.1.1.0
   NADPH + H+ + 4-methyl-3-oxo-hexanoyl-ACP → NADP + 4-methyl-3-hydroxy-hexanoyl-ACP  (cytosol)

107. 4-methyl-3-hydroxy-hexanoyl-ACP hydro-lyase, EC 4.2.1.0
   4-methyl-3-hydroxy-hexanoyl-ACP → H2O + 4-methyl-trans-hex-2-enoyl-ACP  (cytosol)

108. 4-methyl-trans-hex-2-enoyl-ACP:NAD+ oxidoreductase (A-specific), EC 1.3.1.0
   NADH + H+ + 4-methyl-trans-hex-2-enoyl-ACP → NAD + 4-methyl-hexanoyl-ACP  (cytosol)
   Genes: 1624__SBML_DOTUSBML_DOT__peg_._1077

109. 4-methyl-hexanoyl-ACP:malonyl-[acyl-carrier-protein] C-acyltransferase (decarboxylating), EC 2.3.1.0
   Malonyl-acyl-carrierprotein- + 4-methyl-hexanoyl-ACP → CO2 + ACP + 6-methyl-3-oxo-octanoyl-ACP  (cytosol)
   Genes: (1624__SBML_DOTUSBML_DOT__peg_._1087 or 1624__SBML_DOTUSBML_DOT__peg_._1716) and 1624__SBML_DOTUSBML_DOT__peg_._1083

110. 6-methyl-3-oxo-octanoyl-ACP:NADP+ oxidoreductase, EC 1.1.1.0
   NADPH + H+ + 6-methyl-3-oxo-octanoyl-ACP → NADP + 6-methyl-3-hydroxy-octanoyl-ACP  (cytosol)

111. 6-methyl-3-hydroxy-octanoyl-ACP hydro-lyase, EC 4.2.1.0
   6-methyl-3-hydroxy-octanoyl-ACP → H2O + 6-methyl-trans-oct-2-enoyl-ACP  (cytosol)

112. 6-methyl-trans-oct-2-enoyl-ACP:NAD+ oxidoreductase (A-specific), EC 1.3.1.0
   NADH + H+ + 6-methyl-trans-oct-2-enoyl-ACP → NAD + 6-methyl-octanoyl-ACP  (cytosol)
   Genes: 1624__SBML_DOTUSBML_DOT__peg_._1077

113. 6-methyl-octanoyl-ACP:malonyl-[acyl-carrier-protein] C-acyltransferase (decarboxylating), EC 2.3.1.0
   Malonyl-acyl-carrierprotein- + 6-methyl-octanoyl-ACP → CO2 + ACP + 8-methyl-3-oxo-decanoyl-ACP  (cytosol)
   Genes: (1624__SBML_DOTUSBML_DOT__peg_._1087 or 1624__SBML_DOTUSBML_DOT__peg_._1716) and 1624__SBML_DOTUSBML_DOT__peg_._1083

114. 8-methyl-3-oxo-decanoyl-ACP:NADP+ oxidoreductase, EC 1.1.1.0
   NADPH + H+ + 8-methyl-3-oxo-decanoyl-ACP → NADP + 8-methyl-3-hydroxy-decanoyl-ACP  (cytosol)

115. 8-methyl-3-hydroxy-decanoyl-ACP hydro-lyase, EC 4.2.1.0
   8-methyl-3-hydroxy-decanoyl-ACP → H2O + 8-methyl-trans-dec-2-enoyl-ACP  (cytosol)

116. 8-methyl-trans-dec-2-enoyl-ACP:NAD+ oxidoreductase (A-specific), EC 1.3.1.0
   NADH + H+ + 8-methyl-trans-dec-2-enoyl-ACP → NAD + 8-methyl-decanoyl-ACP  (cytosol)
   Genes: 1624__SBML_DOTUSBML_DOT__peg_._1077

117. 8-methyl-decanoyl-ACP:malonyl-[acyl-carrier-protein] C-acyltransferase (decarboxylating), EC 2.3.1.0
   Malonyl-acyl-carrierprotein- + 8-methyl-decanoyl-ACP → CO2 + ACP + 10-methyl-3-oxo-dodecanoyl-ACP  (cytosol)
   Genes: (1624__SBML_DOTUSBML_DOT__peg_._1087 or 1624__SBML_DOTUSBML_DOT__peg_._1716) and 1624__SBML_DOTUSBML_DOT__peg_._1083

118. 10-methyl-3-oxo-dodecanoyl-ACP:NADP+ oxidoreductase, EC 1.1.1.0
   NADPH + H+ + 10-methyl-3-oxo-dodecanoyl-ACP → NADP + 10-methyl-3-hydroxy-dodecanoyl-ACP  (cytosol)

119. 10-methyl-3-hydroxy-dodecanoyl-ACP hydro-lyase, EC 4.2.1.0
   10-methyl-3-hydroxy-dodecanoyl-ACP → H2O + 10-methyl-trans-dodec-2-enoyl-ACP  (cytosol)

120. 10-methyl-trans-dodec-2-enoyl-ACP:NAD+ oxidoreductase (A-specific), EC 1.3.1.0
   NADH + H+ + 10-methyl-trans-dodec-2-enoyl-ACP → NAD + 10-methyl-dodecanoyl-ACP  (cytosol)
   Genes: 1624__SBML_DOTUSBML_DOT__peg_._1077

121. 10-methyl-dodecanoyl-ACP:malonyl-[acyl-carrier-protein] C-acyltransferase (decarboxylating), EC 2.3.1.0
   Malonyl-acyl-carrierprotein- + 10-methyl-dodecanoyl-ACP → CO2 + ACP + 12-methyl-3-oxo-tetra-decanoyl-ACP  (cytosol)
   Genes: (1624__SBML_DOTUSBML_DOT__peg_._1087 or 1624__SBML_DOTUSBML_DOT__peg_._1716) and 1624__SBML_DOTUSBML_DOT__peg_._1083

122. 12-methyl-3-oxo-tetra-decanoyl-ACP:NADP+ oxidoreductase, EC 1.1.1.0
   NADPH + H+ + 12-methyl-3-oxo-tetra-decanoyl-ACP → NADP + 12-methyl-3-hydroxy-tetra-decanoyl-ACP  (cytosol)

123. 12-methyl-3-hydroxy-tetra-decanoyl-ACP hydro-lyase, EC 4.2.1.0
   12-methyl-3-hydroxy-tetra-decanoyl-ACP → H2O + 12-methyl-trans-tetra-dec-2-enoyl-ACP  (cytosol)

124. 12-methyl-trans-tetra-dec-2-enoyl-ACP:NAD+ oxidoreductase (A-specific), EC 1.3.1.0
   NADH + H+ + 12-methyl-trans-tetra-dec-2-enoyl-ACP → NAD + 12-methyl-tetra-decanoyl-ACP  (cytosol)
   Genes: 1624__SBML_DOTUSBML_DOT__peg_._1077

125. 12-methyl-tetra-decanoyl-ACP:malonyl-[acyl-carrier-protein] C-acyltransferase (decarboxylating), EC 2.3.1.0
   Malonyl-acyl-carrierprotein- + 12-methyl-tetra-decanoyl-ACP → CO2 + ACP + 14-methyl-3-oxo-hexa-decanoyl-ACP  (cytosol)
   Genes: (1624__SBML_DOTUSBML_DOT__peg_._1087 or 1624__SBML_DOTUSBML_DOT__peg_._1716) and 1624__SBML_DOTUSBML_DOT__peg_._1083

126. 14-methyl-3-oxo-hexa-decanoyl-ACP:NADP+ oxidoreductase, EC 1.1.1.0
   NADPH + H+ + 14-methyl-3-oxo-hexa-decanoyl-ACP → NADP + 14-methyl-3-hydroxy-hexa-decanoyl-ACP  (cytosol)

127. 14-methyl-3-hydroxy-hexa-decanoyl-ACP hydro-lyase, EC 4.2.1.0
   14-methyl-3-hydroxy-hexa-decanoyl-ACP → H2O + 14-methyl-trans-hexa-dec-2-enoyl-ACP  (cytosol)

128. 14-methyl-trans-hexa-dec-2-enoyl-ACP:NAD+ oxidoreductase (A-specific), EC 1.3.1.0
   NADH + H+ + 14-methyl-trans-hexa-dec-2-enoyl-ACP → NAD + 14-methyl-hexa-decanoyl-ACP  (cytosol)
   Genes: 1624__SBML_DOTUSBML_DOT__peg_._1077

129. DNA replication
   → DNA replication  (cytosol)
   Genes: (1624__SBML_DOTUSBML_DOT__peg_._1417 or 1624__SBML_DOTUSBML_DOT__peg_._1650) and (1624__SBML_DOTUSBML_DOT__peg_._1627 or 1624__SBML_DOTUSBML_DOT__peg_._1927 or 1624__SBML_DOTUSBML_DOT__peg_._2216 or 1624__SBML_DOTUSBML_DOT__peg_._297) and 1624__SBML_DOTUSBML_DOT__peg_._1419 and 1624__SBML_DOTUSBML_DOT__peg_._1420 and 1624__SBML_DOTUSBML_DOT__peg_._1423 and 1624__SBML_DOTUSBML_DOT__peg_._1424 and 1624__SBML_DOTUSBML_DOT__peg_._1459 and 1624__SBML_DOTUSBML_DOT__peg_._1565 and 1624__SBML_DOTUSBML_DOT__peg_._1566 and 1624__SBML_DOTUSBML_DOT__peg_._1764 and 1624__SBML_DOTUSBML_DOT__peg_._2029 and 1624__SBML_DOTUSBML_DOT__peg_._2043 and 1624__SBML_DOTUSBML_DOT__peg_._249 and 1624__SBML_DOTUSBML_DOT__peg_._456 and 1624__SBML_DOTUSBML_DOT__peg_._461 and 1624__SBML_DOTUSBML_DOT__peg_._781 and 1624__SBML_DOTUSBML_DOT__peg_._787 and 1624__SBML_DOTUSBML_DOT__peg_._788 and 1624__SBML_DOTUSBML_DOT__peg_._815

130. O-Succinylbenzoyl-CoA 1,4-dihydroxy-2-naphthoate-lyase, EC 4.1.3.36
   Succinylbenzoyl-CoA ⇌ CoA + 1-4-Dihydroxy-2-naphthoate  (cytosol)
   Genes: 1624__SBML_DOTUSBML_DOT__peg_._495

131. ATP:D-ribose-5-phosphate 1-phosphotransferase, EC 2.7.1.18
   ATP + H+ + ribose-5-phosphate ⇌ ADP + Ribose 1,5-bisphosphate  (cytosol)
   Genes: 1624__SBML_DOTUSBML_DOT__peg_._80

132. isopentadecanoyl-lipoteichoic acid synthesis (n=24), linked, glucose substituted, EC 2.4.1.52
   24 UDP-glucose + Isopentadecanoyllipoteichoic acid (n=24), linked, unsubstituted ⇌ 24 UDP + Isopentadecanoyllipoteichoic acid (n=24), linked, glucose substituted  (cytosol)
   Genes: 1624__SBML_DOTUSBML_DOT__peg_._1252

133. rxn03463, EC 2.4.99.8
   CMP-N-acetylneuraminate + GT1a ⇌ CMP + H+ + GQ1  (cytosol)
   Genes: 1624__SBML_DOTUSBML_DOT__peg_._1363

134. Lactose galactohydrolase, EC 3.2.1.108, 3.2.1.23
   H2O + LACT ⇌ D-Glucose + Galactose  (cytosol)
   Genes: 1624__SBML_DOTUSBML_DOT__peg_._888 or 1624__SBML_DOTUSBML_DOT__peg_._888

135. D-glucose aldose-ketose-isomerase, EC 5.3.1.5
   D-Glucose ⇌ D-Fructose  (cytosol)
   Genes: 1624__SBML_DOTUSBML_DOT__peg_._673

136. ATP:D-fructose 6-phosphotransferase, EC 2.7.1.1, 2.7.1.4
   ATP + D-Fructose ⇌ ADP + H+ + D-fructose-6-phosphate  (cytosol)
   Genes: 1624__SBML_DOTUSBML_DOT__peg_._343

137. ITP:D-fructose-6-phosphate 1-phosphotransferase, EC 2.7.1.11
   ITP + D-fructose-6-phosphate ⇌ H+ + IDP + D-fructose-1,6-bisphosphate  (cytosol)
   Genes: 1624__SBML_DOTUSBML_DOT__peg_._1967 or 1624__SBML_DOTUSBML_DOT__peg_._944

138. UTP:D-fructose-6-phosphate 1-phosphotransferase, EC 2.7.1.11
   UTP + D-fructose-6-phosphate ⇌ UDP + H+ + D-fructose-1,6-bisphosphate  (cytosol)
   Genes: 1624__SBML_DOTUSBML_DOT__peg_._1967 or 1624__SBML_DOTUSBML_DOT__peg_._944

139. ADP:D-fructose-6-phosphate 1-phosphotransferase, EC 2.7.1.146
   ADP + D-fructose-6-phosphate ⇌ AMP + 2 H+ + D-fructose-1,6-bisphosphate  (cytosol)
   Genes: 1624__SBML_DOTUSBML_DOT__peg_._617

140. CTP:D-fructose-6-phosphate 1-phosphotransferase, EC 2.7.1.11
   CTP + D-fructose-6-phosphate ⇌ H+ + CDP + D-fructose-1,6-bisphosphate  (cytosol)
   Genes: 1624__SBML_DOTUSBML_DOT__peg_._1967 or 1624__SBML_DOTUSBML_DOT__peg_._944